One subsystem of Gut microbiome atlas model msp_0706, a genome-scale metabolic model of Dorea sp. Marseille-P4003 (metagenomic species pangenome msp_0706): 157 reactions.
The model file names no subsystems; reactions are grouped by the subsystem or pathway that their identifiers have in BiGG, VMH, KEGG or MetaCyc, so a group may be only a fragment of its pathway.

1. t_Cl
   Cl- [boundary] <-> Cl- [cytosol]

2. t_Sulfate
   Sulfate [boundary] <-> Sulfate [cytosol]

3. t_Cu2+
   Cu2+ [boundary] <-> Cu2+ [cytosol]

4. t_Mg
   Mg [boundary] <-> Mg [cytosol]

5. t_Ca2+
   Ca2+ [boundary] <-> Ca2+ [cytosol]

6. t_NH3
   NH3 [boundary] <-> NH3 [cytosol]

7. t_H2O
   H2O [boundary] <-> H2O [cytosol]

8. t_Biomass
   Biomass [boundary] <-> Biomass [cytosol]

9. t_Butyrate
   Butyrate [boundary] <-> Butyrate [cytosol]

10. t_D-Lactate
   D-Lactate [boundary] <-> D-Lactate [cytosol]

11. t_Ethanol
   Ethanol [boundary] <-> Ethanol [cytosol]

12. t_Formate
   Formate [boundary] <-> Formate [cytosol]

13. t_H2
   H2 [boundary] <-> H2 [cytosol]

14. t_Nitrite
   Nitrite [boundary] <-> Nitrite [cytosol]

15. t_Phosphate
   Phosphate [boundary] <-> Phosphate [cytosol]

16. t_Propionate
   Propionate [boundary] <-> Propionate [cytosol]

17. t_O2
   O2 [boundary] <-> O2 [cytosol]

18. t_D-Glucose
   D-Glucose [boundary] <-> D-Glucose [cytosol]

19. t_CO2
   CO2 [boundary] <-> CO2 [cytosol]

20. t_Acetate
   Acetate [boundary] <-> Acetate [cytosol]

21. t_Succinate
   Succinate [boundary] <-> Succinate [cytosol]

22. t_(S,S)-2,3-Butanediol
   (S,S)-2,3-Butanediol [boundary] <-> (S,S)-2,3-Butanediol [cytosol]

23. t_H2S
   H2S [boundary] <-> H2S [cytosol]

24. t_Fe2
   Fe2+ [boundary] <-> Fe2+ [cytosol]

25. t_fe3
   fe3 [boundary] <-> fe3 [cytosol]

26. t_Acetaldehyde
   Acetaldehyde [boundary] <-> Acetaldehyde [cytosol]

27. t_Adenosine
   Adenosine [boundary] <-> Adenosine [cytosol]

28. t_AMP
   AMP [boundary] <-> AMP [cytosol]

29. t_Amylotriose
   Amylotriose [boundary] <-> Amylotriose [cytosol]

30. t_BIOT
   BIOT [boundary] <-> BIOT [cytosol]

31. t_Choline
   Choline [boundary] <-> Choline [cytosol]

32. t_Cytidine
   Cytidine [boundary] <-> Cytidine [cytosol]

33. t_Cytosine
   Cytosine [boundary] <-> Cytosine [cytosol]

34. t_DAlanine
   D-Alanine [boundary] <-> D-Alanine [cytosol]

35. t_Deoxyadenosine
   Deoxyadenosine [boundary] <-> Deoxyadenosine [cytosol]

36. t_Deoxycytidine
   Deoxycytidine [boundary] <-> Deoxycytidine [cytosol]

37. t_Deoxyguanosine
   Deoxyguanosine [boundary] <-> Deoxyguanosine [cytosol]

38. t_Deoxyinosine
   Deoxyinosine [boundary] <-> Deoxyinosine [cytosol]

39. t_Deoxyuridine
   Deoxyuridine [boundary] <-> Deoxyuridine [cytosol]

40. t_DRibose
   D-Ribose [boundary] <-> D-Ribose [cytosol]

41. t_DSerine
   D-Serine [boundary] <-> D-Serine [cytosol]

42. t_Glycerol
   Glycerol [boundary] <-> Glycerol [cytosol]

43. t_GSH
   GSH [boundary] <-> GSH [cytosol]

44. t_Guanine
   Guanine [boundary] <-> Guanine [cytosol]

45. t_H2S2O3
   H2S2O3 [boundary] <-> H2S2O3 [cytosol]

46. t_Heme
   Heme [boundary] <-> Heme [cytosol]

47. t_Homocysteine
   Homocysteine [boundary] <-> Homocysteine [cytosol]

48. t_HYXN
   HYXN [boundary] <-> HYXN [cytosol]

49. t_Inosine
   Inosine [boundary] <-> Inosine [cytosol]

50. t_LACT
   LACT [boundary] <-> LACT [cytosol]

51. t_LAlanine
   L-Alanine [boundary] <-> L-Alanine [cytosol]

52. t_LArabinose
   L-Arabinose [boundary] <-> L-Arabinose [cytosol]

53. t_LArginine
   L-Arginine [boundary] <-> L-Arginine [cytosol]

54. t_LAsparagine
   L-Asparagine [boundary] <-> L-Asparagine [cytosol]

55. t_LAspartate
   L-Aspartate [boundary] <-> L-Aspartate [cytosol]

56. t_LCysteine
   L-Cysteine [boundary] <-> L-Cysteine [cytosol]

57. t_LGlutamate
   L-Glutamate [boundary] <-> L-Glutamate [cytosol]

58. t_LGlutamine
   L-Glutamine [boundary] <-> L-Glutamine [cytosol]

59. t_LHistidine
   L-Histidine [boundary] <-> L-Histidine [cytosol]

60. t_LInositol
   L-Inositol [boundary] <-> L-Inositol [cytosol]

61. t_LIsoleucine
   L-Isoleucine [boundary] <-> L-Isoleucine [cytosol]

62. t_LLeucine
   L-Leucine [boundary] <-> L-Leucine [cytosol]

63. t_LLysine
   L-Lysine [boundary] <-> L-Lysine [cytosol]

64. t_LMethionine
   L-Methionine [boundary] <-> L-Methionine [cytosol]

65. t_LPhenylalanine
   L-Phenylalanine [boundary] <-> L-Phenylalanine [cytosol]

66. t_LThreonine
   L-Threonine [boundary] <-> L-Threonine [cytosol]

67. t_LTryptophan
   L-Tryptophan [boundary] <-> L-Tryptophan [cytosol]

68. t_LTyrosine
   L-Tyrosine [boundary] <-> L-Tyrosine [cytosol]

69. t_LValine
   L-Valine [boundary] <-> L-Valine [cytosol]

70. t_Maltose
   Maltose [boundary] <-> Maltose [cytosol]

71. t_Niacin
   Niacin [boundary] <-> Niacin [cytosol]

72. t_Ornithine
   Ornithine [boundary] <-> Ornithine [cytosol]

73. t_PPi
   PPi [boundary] <-> PPi [cytosol]

74. t_Pyridoxol
   Pyridoxol [boundary] <-> Pyridoxol [cytosol]

75. t_XAN
   XAN [boundary] <-> XAN [cytosol]

76. t_5Deoxyadenosine
   5'-Deoxyadenosine [boundary] <-> 5'-Deoxyadenosine [cytosol]

77. t_Acetoacetate
   Acetoacetate [boundary] <-> Acetoacetate [cytosol]

78. t_BET
   BET [boundary] <-> BET [cytosol]

79. t_Calomide
   Calomide [boundary] <-> Calomide [cytosol]

80. t_Carnosine
   Carnosine [boundary] <-> Carnosine [cytosol]

81. t_Cbl
   Cbl [boundary] <-> Cbl [cytosol]

82. t_Citrate
   Citrate [boundary] <-> Citrate [cytosol]

83. t_CysGly
   Cys-Gly [boundary] <-> Cys-Gly [cytosol]

84. t_Glycine
   Glycine [boundary] <-> Glycine [cytosol]

85. t_Glycolaldehyde
   Glycolaldehyde [boundary] <-> Glycolaldehyde [cytosol]

86. t_LProline
   L-Proline [boundary] <-> L-Proline [cytosol]

87. t_Maltohexaose
   Maltohexaose [boundary] <-> Maltohexaose [cytosol]

88. t_Methanol
   Methanol [boundary] <-> Methanol [cytosol]

89. t_NAcetylDglucosamine
   N-Acetyl-D-glucosamine [boundary] <-> N-Acetyl-D-glucosamine [cytosol]

90. t_PM
   PM [boundary] <-> PM [cytosol]

91. t_Putrescine
   Putrescine [boundary] <-> Putrescine [cytosol]

92. t_Pyridoxal
   Pyridoxal [boundary] <-> Pyridoxal [cytosol]

93. t_Riboflavin
   Riboflavin [boundary] <-> Riboflavin [cytosol]

94. t_Sorbitol
   Sorbitol [boundary] <-> Sorbitol [cytosol]

95. t_Spermidine
   Spermidine [boundary] <-> Spermidine [cytosol]

96. t_Sucrose
   Sucrose [boundary] <-> Sucrose [cytosol]

97. t_Taurine
   Taurine [boundary] <-> Taurine [cytosol]

98. t_Thiamin
   Thiamin [boundary] <-> Thiamin [cytosol]

99. t_Thyminose
   Thyminose [boundary] <-> Thyminose [cytosol]

100. t_Uracil
   Uracil [boundary] <-> Uracil [cytosol]

101. t_Uridine
   Uridine [boundary] <-> Uridine [cytosol]

102. t_Mn2+
   Mn2+ [boundary] <-> Mn2+ [cytosol]

103. t_Formaldehyde
   Formaldehyde [boundary] <-> Formaldehyde [cytosol]

104. t_Fumarate
   Fumarate [boundary] <-> Fumarate [cytosol]

105. t_Oxidized glutathione
   Oxidized glutathione [boundary] <-> Oxidized glutathione [cytosol]

106. t_Adenine
   Adenine [boundary] <-> Adenine [cytosol]

107. t_Nicotinamide
   Nicotinamide [boundary] <-> Nicotinamide [cytosol]

108. t_Co2+
   Co2+ [boundary] <-> Co2+ [cytosol]

109. t_D-Glutamate
   D-Glutamate [boundary] <-> D-Glutamate [cytosol]

110. t_Chorismate
   Chorismate [boundary] <-> Chorismate [cytosol]

111. t_Folate
   Folate [boundary] <-> Folate [cytosol]

112. t_N-Acetyl-D-mannosamine
   N-Acetyl-D-mannosamine [boundary] <-> N-Acetyl-D-mannosamine [cytosol]

113. t_Siroheme
   Siroheme [boundary] <-> Siroheme [cytosol]

114. t_Menaquinone 7
   Menaquinone 7 [boundary] <-> Menaquinone 7 [cytosol]

115. NADH dehydrogenase (menaquinone-7 & 4 protons), EC 1.6.5.3
   NADH [cytosol] + 5 H+ [cytosol] + Menaquinone 7 [cytosol] -> NAD [cytosol] + mql7 [cytosol] + 4 H+ [extracellularC]

116. NADH dehydrogenase (Menaquinone 7 & 2 protons)
   NADH [cytosol] + 3 H+ [cytosol] + Menaquinone 7 [cytosol] -> NAD [cytosol] + mql7 [cytosol] + 2 H+ [extracellularC]

117. t_2-Demethylmenaquinone 8
   2-Demethylmenaquinone 8 [boundary] <-> 2-Demethylmenaquinone 8 [cytosol]

118. NADH dehydrogenase (demethylmenaquinone-8 & 3 protons) (periplasm), EC 1.6.5.3
   NADH [cytosol] + 2-Demethylmenaquinone 8 [cytosol] + H+ [extracellularC] -> NAD [cytosol] + 2-Demethylmenaquinol 8 [cytosol]

119. NADH dehydrogenase (demethylmenaquinone-8 & 2.8 protons), EC 1.6.5.3
   NADH [cytosol] + 3.8 H+ [cytosol] + 2-Demethylmenaquinone 8 [cytosol] -> NAD [cytosol] + 2-Demethylmenaquinol 8 [cytosol] + 2.8 H+ [extracellularC]

120. t_Menaquinone 8
   Menaquinone 8 [boundary] <-> Menaquinone 8 [cytosol]

121. NADH dehydrogenase (menaquinone-8 & 3 protons) (periplasm), EC 1.6.5.3
   NADH [cytosol] + 4 H+ [cytosol] + Menaquinone 8 [cytosol] -> NAD [cytosol] + Menaquinol 8 [cytosol] + 3 H+ [extracellularC]

122. NADH dehydrogenase (menaquinone-8 & 2 protons), EC 1.6.5.3
   NADH [cytosol] + 3 H+ [cytosol] + Menaquinone 8 [cytosol] -> NAD [cytosol] + Menaquinol 8 [cytosol] + 2 H+ [extracellularC]

123. t_Ubiquinone-8
   Ubiquinone-8 [boundary] <-> Ubiquinone-8 [cytosol]

124. t_2-Oxobutyrate
   2-Oxobutyrate [boundary] <-> 2-Oxobutyrate [cytosol]

125. t_3MOP
   3MOP [boundary] <-> 3MOP [cytosol]

126. t_Neu5Ac
   Neu5Ac [boundary] <-> Neu5Ac [cytosol]

127. t_Glycerol-3-phosphate
   Glycerol-3-phosphate [boundary] <-> Glycerol-3-phosphate [cytosol]

128. t_H+
   H+ [boundary] <-> H+ [cytosol]

129. t_indol
   indol [boundary] <-> indol [cytosol]

130. t_Nicotinamide ribonucleotide
   Nicotinamide ribonucleotide [boundary] <-> Nicotinamide ribonucleotide [cytosol]

131. t_PAN
   PAN [boundary] <-> PAN [cytosol]

132. t_Pyridoxal phosphate
   Pyridoxal phosphate [boundary] <-> Pyridoxal phosphate [cytosol]

133. t_Zn2+
   Zn2+ [boundary] <-> Zn2+ [cytosol]

134. t_1,2-Diacyl-sn-glycerol dioctadecanoyl
   1,2-Diacyl-sn-glycerol dioctadecanoyl [boundary] <-> 1,2-Diacyl-sn-glycerol dioctadecanoyl [cytosol]

135. t_meso-2,6-Diaminopimelate
   meso-2,6-Diaminopimelate [boundary] <-> meso-2,6-Diaminopimelate [cytosol]

136. t_L-Serine
   L-Serine [boundary] <-> L-Serine [cytosol]

137. t_D-Fructose
   D-Fructose [boundary] <-> D-Fructose [cytosol]

138. t_D-Mannose
   D-Mannose [boundary] <-> D-Mannose [cytosol]

139. t_D-Mannitol
   D-Mannitol [boundary] <-> D-Mannitol [cytosol]

140. t_beta D-Galactose
   beta D-Galactose [boundary] <-> beta D-Galactose [cytosol]

141. t_L-Fucose
   L-Fucose [boundary] <-> L-Fucose [cytosol]

142. t_Arabinan
   Arabinan [boundary] <-> Arabinan [cytosol]

143. t_Starch
   Starch [boundary] <-> Starch [cytosol]

144. t_octanoate
   octanoate [boundary] <-> octanoate [cytosol]

145. t_Melibiose
   Melibiose [boundary] <-> Melibiose [cytosol]

146. t_Linolenate
   Linolenate [boundary] <-> Linolenate [cytosol]

147. t_Amylose
   Amylose [boundary] <-> Amylose [cytosol]

148. t_Linoleate
   Linoleate [boundary] <-> Linoleate [cytosol]

149. t_Raffinose_Melitose
   Melitose [boundary] <-> Melitose [cytosol]

150. t_Isovaleric_acid
   Isovaleric acid [boundary] <-> Isovaleric acid [cytosol]

151. t_H2O2
   H2O2 [boundary] <-> H2O2 [cytosol]

152. NADH dehydrogenase (ubiquinone-8 & 3 protons) (periplasm), EC 1.6.5.3
   NADH [cytosol] + 4 H+ [cytosol] + Ubiquinone-8 [cytosol] -> NAD [cytosol] + Ubiquinol-8 [cytosol] + 3 H+ [extracellularC]

153. NADH:ubiquinone oxidoreductase, EC 1.6.5.3, 1.6.99.3
   QH2 [cytosol] -> Q [cytosol] + 2 H+ [extracellularC]

154. NADH dehydrogenase (ubiquinone-8 & 4 protons), EC 1.6.5.3
   NADH [cytosol] + 5 H+ [cytosol] + Ubiquinone-8 [cytosol] -> NAD [cytosol] + Ubiquinol-8 [cytosol] + 4 H+ [extracellularC]

155. NADH dehydrogenase (methylmenaquinone-7 & 4 protons), EC 1.6.5.3
   NADH [cytosol] + 5 H+ [cytosol] + methylmenaquinone 7 [cytosol] -> NAD [cytosol] + methymenaquinol 7 [cytosol] + 4 H+ [extracellularC]

156. NADH dehydrogenase (ubiquinone-8 & 3.5 protons), EC 1.6.5.3
   NADH [cytosol] + 4.5 H+ [cytosol] + Ubiquinone-8 [cytosol] -> NAD [cytosol] + Ubiquinol-8 [cytosol] + 3.5 H+ [extracellularC]

157. t_Sulfite
   Sulfite [boundary] <-> Sulfite [cytosol]

Subsystem: Transport